Tryptophan metabolism - Escherichia coli O127:H6 E2348/69 (EPEC)
KEGG pathway ecg00380
Organism: Escherichia coli O127:H6 E2348/69 (EPEC) (Prokaryotes > Bacteria > Enterobacteria > Escherichia)
Derived from the reference map by orthology, which does not show that the pathway is active here.
Class: Metabolism > Amino acid metabolism

## Reactions
L-Tryptophan => Indole. L-Tryptophan + H2O <=> Indole + Pyruvate + Ammonia (R00673, EC 4.1.99.1). Catalysed by tryptophanase: tnaA (E2348C_4019).
3-Hydroxyanthranilate => Cinnavalininate. 2 3-Hydroxyanthranilate + 4 Oxygen <=> Cinnavalininate + 2 Superoxide + 2 Hydrogen peroxide + 2 H+ (R02670, EC 1.11.1.21, 1.11.1.6). Catalysed by catalase: katE (E2348C_1860); catalase-peroxidase: katG (E2348C_4251).
2-Oxoadipate => Glutaryl-CoA. 2-Oxoadipate + CoA + NAD+ <=> Glutaryl-CoA + CO2 + NADH + H+ (R01933, EC 1.2.1.-). Catalysed by dihydrolipoyl dehydrogenase: E2348C_4372, lpd (E2348C_0119); 2-oxoglutarate dehydrogenase E2 component (dihydrolipoamide succinyltransferase): E2348C_4371, sucB (E2348C_0606).
Crotonoyl-CoA => (S)-3-Hydroxybutanoyl-CoA. (S)-3-Hydroxybutanoyl-CoA <=> Crotonoyl-CoA + H2O (R03026, EC 4.2.1.17). Catalysed by 3-hydroxyacyl-CoA dehydrogenase / enoyl-CoA hydratase / 3-hydroxybutyryl-CoA epimerase: fadJ (E2348C_2480); 3-hydroxyacyl-CoA dehydrogenase / enoyl-CoA hydratase / 3-hydroxybutyryl-CoA epimerase / enoyl-CoA isomerase: fadB (E2348C_4158).
(S)-3-Hydroxybutanoyl-CoA => Acetoacetyl-CoA. (S)-3-Hydroxybutanoyl-CoA + NAD+ <=> Acetoacetyl-CoA + NADH + H+ (R01975, EC 1.1.1.35). Catalysed by 3-hydroxyacyl-CoA dehydrogenase / enoyl-CoA hydratase / 3-hydroxybutyryl-CoA epimerase: fadJ; 3-hydroxyacyl-CoA dehydrogenase / enoyl-CoA hydratase / 3-hydroxybutyryl-CoA epimerase / enoyl-CoA isomerase: fadB.
Acetoacetyl-CoA => Acetyl-CoA. 2 Acetyl-CoA <=> CoA + Acetoacetyl-CoA (R00238, EC 2.3.1.9). Catalysed by acetyl-CoA C-acetyltransferase: yqeF (E2348C_3115), atoB (E2348C_2369).
